One subsystem of 193567.3 (emmamglass/PATHGENN), a genome-scale metabolic model of Streptococcus pyogenes SSI-1: 9 reactions and 5 genes.
The model file names no subsystems; reactions are grouped by the subsystem or pathway that their identifiers have in BiGG, VMH, KEGG or MetaCyc, so a group may be only a fragment of its pathway.
Identifiers like spg:SpyM3_0108 are KEGG genes, often of other species, which seem to stand in for this genome's matching genes.

reaction | equation | compartment | EC | gene rule | PMID
Acetyl-Coa C-Acyltransferase, Putative / 3-Ketoacyl-Coa Thiolase, Putative | Acetyl-CoA + Butyryl-CoA ⇌ 3-Oxohexanoyl-CoA + CoA | cytosol | 2.3.1.16, 2.3.1.9 | spg:SpyM3_0108 or spg:SpyM3_0369 or spg:SpyM3_1378 | -
Palmitoyl-Coa Deacylase | H2O + Palmitoyl-CoA → CoA + H+ + Palmitate | cytosol | 3.1.2.2, 3.1.2.22 | cyb:CYB_0112 | -
Enoyl-Coa Hydratase (C8:0) | (S)-Hydroxyoctanoyl-CoA ⇌ (2E)-Octenoyl-CoA + H2O | cytosol | 4.2.1.17, 4.2.1.74 | dex:HWD60_13890 | -
Enoyl-Coa Hydratase (C6:0) | (S)-Hydroxyhexanoyl-CoA ⇌ (2E)-Hexenoyl-CoA + H2O | cytosol | 4.2.1.-, 4.2.1.17, 4.2.1.74 | dex:HWD60_13890 | -
Enoyl-Coa Hydratase (C14:0) | (S)-3-Hydroxytetradecanoyl-CoA ⇌ (2E)-Tetradecenoyl-CoA + H2O | cytosol | 4.2.1.17, 4.2.1.74 | dex:HWD60_13890 | -
Enoyl-Coa Hydratase (C12:0) | (S)-3-Hydroxydodecanoyl-CoA ⇌ (2E)-Dodecenoyl-CoA + H2O | cytosol | 4.2.1.17, 4.2.1.74 | dex:HWD60_13890 | -
Enoyl-Coa Hydratase (C10:0) | (S)-Hydroxydecanoyl-CoA ⇌ (2E)-Decenoyl-CoA + H2O | cytosol | 4.2.1.17, 4.2.1.74 | dex:HWD60_13890 | -
(3S)-3-Hydroxyacyl-CoA hydro-lyase | (S)-3-Hydroxyacyl-CoA ⇌ trans-2-Enoyl-CoA + H2O | cytosol | 4.2.1.-, 4.2.1.134, 4.2.1.17 | dex:HWD60_13890 | -
Enoyl-Coa Hydratase (C16:0) | (S)-3-Hydroxyhexadecanoyl-CoA ⇌ (2E)-Hexadecenoyl-CoA + H2O | cytosol | 4.2.1.17, 4.2.1.74 | dex:HWD60_13890 | -

Genes: spg:SpyM3_0108, spg:SpyM3_0369, spg:SpyM3_1378, cyb:CYB_0112, dex:HWD60_13890

Subsystem: Fatty acid elongation